One subsystem of Generated from BioCyc Pathway/Genome Database (eriwitt/HelpColForPTools), a genome-scale metabolic model of an organism or community that the file does not name: 5 reactions and 7 genes.

reaction | equation | compartment | EC | gene rule | PMID
Hexadecanoyl-[acyl-carrier-protein]:malonyl-[acyl-carrier-protein]  C-acyltransferase | a palmitoyl-[acp] + malonyl-CoA + H+ -> a 3-oxooctadecanoyl-[acp] + CO2 + CoA | CCO-CYTOSOL | 2.3.1.41 | (Swol_1848) or (Swol_1853) | -
3-oxo-stearoyl-[acyl-carrier protein] reductase | a 3-oxooctadecanoyl-[acp] + NADPH + H+ -> a (3R)-3-hydroxyoctadecanoyl-[acp] + NADP+ | CCO-CYTOSOL | 1.1.1.100, 2.3.1.86 | (Swol_1910) or (Swol_1850) | -
3-hydroxystearoyl-[acyl-carrier protein] dehydratase | a (3R)-3-hydroxyoctadecanoyl-[acp] -> a (2E)-octadec-2-enoyl-[acp] + H2O | CCO-CYTOSOL | 2.3.1.86, 4.2.1.59 | Swol_1847 | -
rxn07579 | a (2E)-octadec-2-enoyl-[acp] + NADH + H+ -> a stearoyl-[acp] + NAD+ | CCO-CYTOSOL | 1.3.1.9 | Swol_1852 | -
fatty-acid--CoA ligase (octadecanoate) | stearate + CoA + ATP -> stearoyl-CoA + AMP + diphosphate | CCO-CYTOSOL | 6.2.1.3 | Swol_1144 | -

Genes: Swol_1848, Swol_1853, Swol_1852, Swol_1144, Swol_1847, Swol_1910, Swol_1850

Subsystem: stearate biosynthesis II (bacteria and plants)